One subsystem of Lactobacillus plantarum strain Nizo3894 (Tjmoutinho/Lactobacillus), a genome-scale metabolic model of Lactiplantibacillus plantarum: 7 reactions and 6 genes.
The model file names no subsystems; reactions are grouped by the subsystem or pathway that their identifiers have in BiGG, VMH, KEGG or MetaCyc, so a group may be only a fragment of its pathway.

- H2O + NAD + 3-Methylsalicylaldehyde ⇌ NADH + 2 H+ + 3-Methylsalicylate in the cytosol. rxn04723 (EC 1.2.1.-), encoded by 1590_._223_._peg_._1823.
- NAD + (2-Naphthyl)methanol ⇌ NADH + H+ + 2-Naphthaldehyde in the cytosol. (2-naphthyl)methanol:NAD+ oxidoreductase (EC 1.1.1.1), encoded by 1590_._223_._peg_._1345 or 1590_._223_._peg_._2446 or 1590_._223_._peg_._2607 or 1590_._223_._peg_._345 or 1590_._223_._peg_._38.
- H2O + NAD + 2-Naphthaldehyde ⇌ NADH + 2 H+ + 2-Naphthoic acid in the cytosol. rxn04737 (EC 1.2.1.-), encoded by 1590_._223_._peg_._1823.
- H2O + NAD + Salicylaldehyde ⇌ NADH + 2 H+ + SALC in the cytosol. salicylaldehyde:NAD+ oxidoreductase (EC 1.2.1.-, 1.2.1.65), encoded by 1590_._223_._peg_._1823.
- NAD + 1-Naphthalenemethanol ⇌ NADH + H+ + 1-Naphthaldehyde in the cytosol. 1-hydroxymethylnaphthalene:NAD+ oxidoreductase (EC 1.1.1.1), encoded by 1590_._223_._peg_._1345 or 1590_._223_._peg_._2446 or 1590_._223_._peg_._2607 or 1590_._223_._peg_._345 or 1590_._223_._peg_._38.
- H2O + NAD + 1-Naphthaldehyde ⇌ NADH + 2 H+ + 1-Naphthoic acid in the cytosol. rxn04727 (EC 1.2.1.-), encoded by 1590_._223_._peg_._1823.
- H2O + NAD + 4-Hydroxymethylsalicylaldehyde ⇌ NADH + 2 H+ + 4-Hydroxymethylsalicylate in the cytosol. rxn04744 (EC 1.2.1.-), encoded by 1590_._223_._peg_._1823.

Subsystem: Naphthalene degradation